model_spneumoniaeR6 (BioSystemsUM/biomeneco): Pantothenate and CoA biosynthesis
Organism: an organism or community that the file does not name
8 reactions and 7 genes.

1. ATP+Pantothenate=>ADP+D-4'-Phosphopantothenate (R03018_C3_in), EC 2.7.1.33
   ATP + Pantothenate => D-4'-Phosphopantothenate + ADP  (inlasmic)
   Genes: coaA

2. ATP+D-4'-Phosphopantothenate+L-Cysteine=>AMP+Diphosphate+(R)-4'-Phosphopantothenoyl-L-cysteine (R04230_C3_in), EC 6.3.2.5
   ATP + D-4'-Phosphopantothenate + L-Cysteine => AMP + (R)-4'-Phosphopantothenoyl-L-cysteine + Diphosphate  (inlasmic)
   Genes: dfp-C-terminus

3. (R)-4'-Phosphopantothenoyl-L-cysteine=>Pantetheine4'-phosphate+CO2 (R03269_C3_in), EC 4.1.1.36
   (R)-4'-Phosphopantothenoyl-L-cysteine => Pantetheine 4'-phosphate + CO2  (inlasmic)
   Genes: dfp-C-terminus and dfp-N-terminus

4. ATP+Pantetheine4'-phosphate<=>Diphosphate+Dephospho-CoA (R03035_C3_in), EC 2.7.7.3
   Pantetheine 4'-phosphate + ATP <=> Dephospho-CoA + Diphosphate  (inlasmic)
   Genes: coaD

5. ATP+Dephospho-CoA=>ADP+CoA (R00130_C3_in), EC 2.7.1.24
   Dephospho-CoA + ATP => CoA + ADP  (inlasmic)
   Genes: coaE

6. CTP+D-4'-Phosphopantothenate+L-Cysteine=>CMP+Diphosphate+(R)-4'-Phosphopantothenoyl-L-cysteine (R04231_C3_in), EC 6.3.2.5
   D-4'-Phosphopantothenate + CTP + L-Cysteine => CMP + (R)-4'-Phosphopantothenoyl-L-cysteine + Diphosphate  (inlasmic)
   Genes: dfp-C-terminus

7. 3-Methyl-2-oxobutanoicacid+L-Glutamate=>L-Valine+2-Oxoglutarate (R01214_C3_in), EC 2.6.1.42, 2.6.1.6
   3-Methyl-2-oxobutanoic acid + L-Glutamate => L-Valine + 2-Oxoglutarate  (inlasmic)
   Genes: ilvE

8. Apo-[acyl-carrier-protein]+CoA=>Adenosine3,5-bisphosphate+Acyl-carrierprotein (R01625_C3_in), EC 2.7.8.7
   CoA + Apo-[acyl-carrier-protein] => Acyl-carrier protein + Adenosine 3',5'-bisphosphate  (inlasmic)
   Genes: acpS